One subsystem of EMBL GEMs Desulfovibrio cf magneticus IFRC170, a genome-scale metabolic model of Desulfovibrio cf magneticus IFRC170: 27 reactions and 19 genes.
The model file names no subsystems; reactions are grouped by the subsystem or pathway that their identifiers have in BiGG, VMH, KEGG or MetaCyc, so a group may be only a fragment of its pathway.

1. Chloride transport out via proton antiport (2:1) (periplasm)
   H+ [cytosol] + 2 Chloride [periplasm] → 2 Chloride [cytosol] + H+ [periplasm]
   Genes: WP_024824682.1

2. Cuprous Oxidase (Cu+1), EC 1.16.3
   4 Cu+ + 4 H+ + O2 → 4 Cu2+ + 2 H2O  (periplasm)
   Genes: WP_024823415.1

3. Copper transport in via permease (no H+)
   Cu2+ [periplasm] → Cu2+ [cytosol]

4. Copper (Cu+2) ABC transporter (periplasm), EC 3.6.3.4
   ATP [cytosol] + Cu2+ [cytosol] + H2O [cytosol] → ADP [cytosol] + H+ [cytosol] + Phosphate [cytosol] + Cu2+ [periplasm]
   Genes: WP_043773414.1

5. Iron (Fe+2) transport out via proton antiport (periplasm)
   Fe2+ [cytosol] + H+ [periplasm] → H+ [cytosol] + Fe2+ [periplasm]
   Genes: WP_024825183.1

6. Ferroxidase, EC 1.16.3.1
   4 Fe2+ + 4 H+ + O2 → 4 Fe3+ + 2 H2O  (periplasm)
   Genes: WP_024823415.1

7. Manganese (Mn+2) transport out via proton antiport (periplasm)
   Mn2+ [cytosol] + H+ [periplasm] → H+ [cytosol] + Mn2+ [periplasm]
   Genes: WP_024825183.1

8. Nitrious oxide transport (diffusion)
   Nitrous oxide [periplasm] ⇌ Nitrous oxide [cytosol]
   Genes: none (spontaneous)

9. Sodium proton antiporter (H:NA is 1.5) (periplasm)
   2 Sodium [cytosol] + 3 H+ [periplasm] → 3 H+ [cytosol] + 2 Sodium [periplasm]
   Genes: WP_024823555.1

10. Sodium proton antiporter (H:NA is 2) (periplasm)
   Sodium [cytosol] + 2 H+ [periplasm] → 2 H+ [cytosol] + Sodium [periplasm]
   Genes: WP_024826360.1

11. Sodium transport out via proton antiport (cytoplasm to periplasm)
   Sodium [cytosol] + H+ [periplasm] → H+ [cytosol] + Sodium [periplasm]
   Genes: WP_024825138.1

12. Ammonia reversible transport (periplasm)
   Ammonium [periplasm] ⇌ Ammonium [cytosol]
   Genes: none (spontaneous)

13. NO transport (diffusion)
   Nitric oxide [periplasm] ⇌ Nitric oxide [cytosol]
   Genes: none (spontaneous)

14. O2 transport via diffusion (periplasm)
   O2 [periplasm] ⇌ O2 [cytosol]
   Genes: none (spontaneous)

15. Phosphate reversible transport via symport (periplasm)
   H+ [periplasm] + Phosphate [periplasm] ⇌ H+ [cytosol] + Phosphate [cytosol]
   Genes: WP_024823112.1

16. Sulfate transport in via proton symport (periplasm to cytoplasm)
   H+ [periplasm] + Sulfate [periplasm] → H+ [cytosol] + Sulfate [cytosol]

17. Cadmium (Cd+2) transport out via proton antiport (periplasm)
   Cadmium [cytosol] + H+ [periplasm] → H+ [cytosol] + Cadmium [periplasm]
   Genes: WP_024825183.1

18. Cadmium (+2) transport in via permease (no H+)
   Cadmium [periplasm] → Cadmium [cytosol]

19. Cobalt II transport via ABC system periplasm I
   ATP [cytosol] + H2O [cytosol] + Co2+ [periplasm] → ADP [cytosol] + Co2+ [cytosol] + H+ [cytosol] + Phosphate [cytosol]
   Genes: WP_024826610.1 and WP_024826611.1 and WP_024826613.1

20. Cobalt (Co+2) transport out via proton antiport (periplasm)
   Co2+ [cytosol] + H+ [periplasm] → H+ [cytosol] + Co2+ [periplasm]
   Genes: WP_024825183.1

21. Potassium ABC transporter (periplasm), EC 3.6.3.12
   ATP [cytosol] + H2O [cytosol] + Potassium [periplasm] → ADP [cytosol] + H+ [cytosol] + Potassium [cytosol] + Phosphate [cytosol]
   Genes: WP_024824685.1 and WP_024824686.1 and WP_024824687.1

22. Potassium transport out via proton antiport (periplasm)
   Potassium [cytosol] + H+ [periplasm] → H+ [cytosol] + Potassium [periplasm]
   Genes: WP_024825138.1 or WP_024826047.1

23. Potassium transport in via proton symport (periplasm)
   H+ [periplasm] + Potassium [periplasm] → H+ [cytosol] + Potassium [cytosol]
   Genes: WP_024825273.1

24. Nickle (Ni+2) transport out via proton antiport (periplasm)
   Nickel [cytosol] + H+ [periplasm] → H+ [cytosol] + Nickel [periplasm]
   Genes: WP_024825183.1

25. Nickel transport via ABC system (uptake, periplasm), EC 3.6.3.24
   ATP [cytosol] + H2O [cytosol] + Nickel [periplasm] → ADP [cytosol] + H+ [cytosol] + Nickel [cytosol] + Phosphate [cytosol]
   Genes: WP_024826610.1 and WP_024826611.1 and WP_024826613.1

26. Zinc (Zn+2) transport out via proton antiport (periplasm)
   Zinc [cytosol] + H+ [periplasm] → H+ [cytosol] + Zinc [periplasm]
   Genes: WP_024825183.1

27. Zinc (Zn+2) transport via ABC system (periplasm), EC 3.6.3.5
   ATP [cytosol] + H2O [cytosol] + Zinc [periplasm] → ADP [cytosol] + H+ [cytosol] + Phosphate [cytosol] + Zinc [cytosol]
   Genes: WP_024826340.1 and WP_024826341.1 and WP_024826342.1

Subsystem: Inorganic Ion Transport and Metabolism